AGORA2 Cronobacter sakazakii ATCC BAA 894: Folate metabolism
Organism: Cronobacter sakazakii ATCC BAA 894
27 reactions and 23 genes.

1. 4-amino-4-deoxychorismate synthase, EC 2.6.1.85
   chorismate + L-glutamine => 4-amino-4-deoxychorismate + L-glutamate  (cytosol)
   Genes: 290339.8.peg.1275 or 290339.8.peg.3898

2. 4-aminobenzoate synthase, EC 4.1.3.38
   4-amino-4-deoxychorismate => 4-Aminobenzoate + proton + Pyruvate  (cytosol)
   Genes: 290339.8.peg.1275 or 290339.8.peg.3898

3. dihydropteroate synthase, EC 2.5.1.15
   2-Amino-4-hydroxy-6-hydroxymethyl-7,8-dihydropteridine + 4-Aminobenzoate => Dihydropteroate + Water  (cytosol)
   Genes: g.683.peg.2327

4. dihydrofolate synthase, EC 6.3.2.12
   ATP + Dihydropteroate + L-glutamate => ADP + 7,8-Dihydrofolate + proton + hydrogenphosphate  (cytosol)
   Genes: 290339.8.peg.801

5. dihydrofolate reductase, EC 1.5.1.3
   7,8-Dihydrofolate + Nicotinamide adenine dinucleotide phosphate <=> Folate + Nicotinamide adenine dinucleotide phosphate - reduced  (cytosol)
   Genes: (g.683.peg.598 or g.683.peg.757) or g.683.peg.2218

6. Dihydrofolate Reductase, EC 1.5.1.3
   7,8-Dihydrofolate + proton + Nicotinamide adenine dinucleotide phosphate - reduced <=> Nicotinamide adenine dinucleotide phosphate + 5,6,7,8-Tetrahydrofolate  (cytosol)
   Genes: 290339.8.peg.1748 or 290339.8.peg.1749 or 290339.8.peg.2919

7. Folylpolyglutamate Synthetase, EC 6.3.2.17
   ATP + 4 L-glutamate + 5,6,7,8-Tetrahydrofolate => pentaglutamyl folate (THF) + ADP + 3 Water + proton + hydrogenphosphate  (cytosol)
   Genes: 290339.8.peg.801

8. TetrahydrofolateL-glutamate gamma-ligase (ADP-forming), EC 6.3.2.17
   ATP + L-glutamate + 5,6,7,8-Tetrahydrofolate => ADP + proton + hydrogenphosphate + Tetrahydrofolyl-[Glu](2)  (cytosol)
   Genes: g.683.peg.3879 and g.683.peg.3879

9. Glutamate formiminotransferase (EC 2.1.2.5) @ Glutamate formyltransferase
   5-Formiminotetrahydrofolate + L-glutamate <=> N-Formimidoyl-L-glutamate + proton + 5,6,7,8-Tetrahydrofolate  (cytosol)
   Genes: g.683.peg.2673

10. Glycine Cleavage System, EC 2.1.2.10
   Glycine + Nicotinamide adenine dinucleotide + 5,6,7,8-Tetrahydrofolate => Carbon dioxide + 5,10-Methylenetetrahydrofolate + Nicotinamide adenine dinucleotide - reduced + Ammonium  (cytosol)
   Genes: g.683.peg.3293

11. methylenetetrahydrofolate reductase NADPH2, EC 1.5.1.20
   5-Methyltetrahydrofolate + Nicotinamide adenine dinucleotide phosphate <=> 2 proton + 5,10-Methylenetetrahydrofolate + Nicotinamide adenine dinucleotide phosphate - reduced  (cytosol)
   Genes: g.683.peg.2676

12. Methylenetetrahydrofolate Dehydrogenase (NADP), EC 1.5.1.5
   5,10-Methylenetetrahydrofolate + Nicotinamide adenine dinucleotide phosphate <=> 5,10-Methenyltetrahydrofolate + Nicotinamide adenine dinucleotide phosphate - reduced  (cytosol)
   Genes: g.683.peg.1126 and g.683.peg.1126

13. aminomethyltransferase
   5-formyltetrahydrofolate(2-) + proton <=> Water + 5,10-Methenyltetrahydrofolate  (cytosol)
   Genes: g.683.peg.3293

14. Methenyltetrahydrofolate Cyclohydrolase, EC 3.5.4.9
   Water + 5,10-Methenyltetrahydrofolate <=> 10-Formyltetrahydrofolate + proton  (cytosol)
   Genes: g.683.peg.1126 and g.683.peg.1126

15. Folylpolyglutamate Synthetase (10Fthf), EC 6.3.2.17
   10-Formyltetrahydrofolate + ATP + 4 L-glutamate => 10-formyltetrahydrofolate-[Glu](5) + ADP + 3 Water + proton + hydrogenphosphate  (cytosol)
   Genes: g.683.peg.3879 and g.683.peg.3879

16. formyltetrahydrofolate deformylase, EC 3.5.1.10
   10-Formyltetrahydrofolate + Water => Formate + proton + 5,6,7,8-Tetrahydrofolate  (cytosol)
   Genes: g.683.peg.612

17. dihydropteroate synthase, EC 2.5.1.15
   4-Aminobenzoate + 6-hydroxymethyl-dihydropterin pyrophosphate => Dihydropteroate + Diphosphate  (cytosol)
   Genes: 290339.8.peg.3174

18. dihydropteroate synthase, EC 2.5.1.15
   2-Amino-4-hydroxy-6-hydroxymethyl-7,8-dihydropteridine diphosphate + 4-Aminobenzoate => Dihydropteroate + Diphosphate  (cytosol)
   Genes: g.683.peg.2327

19. dihydroneopterin aldolase, EC 4.1.2.25
   Dihydroneopterin => 2-Amino-4-hydroxy-6-hydroxymethyl-7,8-dihydropteridine + glycolaldehyde  (cytosol)
   Genes: g.683.peg.2066

20. 2-amino-4-hydroxy-6-hydroxymethyldihydropteridine diphosphokinase, EC 2.7.6.3
   2-Amino-4-hydroxy-6-hydroxymethyl-7,8-dihydropteridine + ATP => 2-Amino-4-hydroxy-6-hydroxymethyl-7,8-dihydropteridine diphosphate + AMP + proton  (cytosol)
   Genes: g.683.peg.2718

21. dihydroneopterin aldolase, EC 4.1.2.25
   Dihydroneopterin => 6-hydroxymethyl dihydropterin + glycolaldehyde  (cytosol)
   Genes: 290339.8.peg.322

22. 6-hydroxymethyl-dihydropterin pyrophosphokinase, EC 2.7.6.3
   6-hydroxymethyl dihydropterin + ATP => 6-hydroxymethyl-dihydropterin pyrophosphate + AMP + proton  (cytosol)
   Genes: 290339.8.peg.2829

23. 5-Formethyltetrahydrofolate Cyclo-Ligase, EC 6.3.3.2
   5-formyltetrahydrofolate(2-) + ATP => ADP + 5,10-Methenyltetrahydrofolate + hydrogenphosphate  (cytosol)
   Genes: g.683.peg.3371

24. GTP 7, 8-8, 9-Dihydrolase, EC 3.5.4.16
   GTP + Water => Formamidopyrimidine nucleoside triphosphate  (cytosol)
   Genes: g.683.peg.4021

25. Formamidopyrimidine Nucleoside Triphosphate 7, 8-8, 9-Dihydrolase, EC 3.5.4.16
   Formamidopyrimidine nucleoside triphosphate + Water => 2,5-Diaminopyrimidine nucleoside triphosphate + Formate + proton  (cytosol)
   Genes: g.683.peg.4021

26. GTP 7, 8-8, 9-Dihydrolase, EC 3.5.4.16
   2,5-Diaminopyrimidine nucleoside triphosphate => 2,5-Diamino-6-(5-triphosphoryl-3,4-trihydroxy-2-oxopentyl)- amino-4-oxopyrimidine  (cytosol)
   Genes: g.683.peg.4021

27. 2-Amino-4-Hydroxy-6- (Erythro-1, 2, 3-Trihydroxypropyl) Dihydropteridine Triphosphate 7, 8-8, 9-Dihydrolase, EC 3.5.4.16
   7,8-dihydroneopterin 3-triphosphate(4-) + Water => 2,5-Diamino-6-(5-triphosphoryl-3,4-trihydroxy-2-oxopentyl)- amino-4-oxopyrimidine  (cytosol)
   Genes: g.683.peg.4021

Genes: 290339.8.peg.1275, 290339.8.peg.3898, g.683.peg.598, g.683.peg.757, g.683.peg.2218, 290339.8.peg.1748, 290339.8.peg.1749, 290339.8.peg.2919, 290339.8.peg.801, g.683.peg.2066, 290339.8.peg.322, g.683.peg.2327, 290339.8.peg.3174, g.683.peg.3293, g.683.peg.3879, g.683.peg.3371, g.683.peg.612, g.683.peg.2673, g.683.peg.2718, 290339.8.peg.2829, g.683.peg.2676, g.683.peg.1126, g.683.peg.4021